FNED7-bin-3_model_KBase_model (celawson87/reverseEcology): Purine metabolism
Organism: an organism or community that the file does not name
55 reactions and 45 genes.
The model file names no subsystems; reactions are grouped by the subsystem or pathway that their identifiers have in BiGG, VMH, KEGG or MetaCyc, so a group may be only a fragment of its pathway.

reaction | equation | compartment | EC | gene rule | PMID
rxn00097_c0: ATP:AMP phosphotransferase | ATP + AMP + H+ <=> 2 ADP | cytosol_0 | 2.7.4.3 | FNED7-bin-3.genome.CDS.4293 | -
rxn02938_c0: 1-(5-Phospho-D-ribosyl)-5-amino-4-imidazolecarboxylate carboxy-lyase | H+ + 5'-Phosphoribosyl-4-carboxy-5-aminoimidazole => CO2 + AIR | cytosol_0 | 4.1.1.21 | ((FNED7-bin-3.genome.CDS.3998) and (FNED7-bin-3.genome.CDS.3997)) or ((FNED7-bin-3.genome.CDS.3998)) or ((FNED7-bin-3.genome.CDS.3997)) | -
rxn02937_c0: 2 Formamido N1 5 phosphoribosylacetamidine cyclo ligase ADP forming | ATP + 5'-Phosphoribosylformylglycinamidine <=> ADP + Phosphate + H+ + AIR | cytosol_0 | 6.3.3.1 | ((FNED7-bin-3.genome.CDS.2939)) or ((FNED7-bin-3.genome.CDS.2939)) | -
rxn00927_c0: Adenosine ribohydrolase | H2O + Adenosine <=> D-Ribose + Adenine | cytosol_0 | 3.2.2.1, 3.2.2.7, 3.2.2.8 | ((FNED7-bin-3.genome.CDS.3461 or FNED7-bin-3.genome.CDS.3194 or FNED7-bin-3.genome.CDS.3658)) or ((FNED7-bin-3.genome.CDS.3460 or FNED7-bin-3.genome.CDS.3941)) | -
rxn01545_c0: Xanthosine ribohydrolase | H2O + Xanthosine <=> D-Ribose + XAN | cytosol_0 | 3.2.2.1, 3.2.2.8 | FNED7-bin-3.genome.CDS.3461 or FNED7-bin-3.genome.CDS.3658 or FNED7-bin-3.genome.CDS.3194 | -
rxn01299_c0: Inosine ribohydrolase | H2O + Inosine <=> D-Ribose + HYXN | cytosol_0 | 3.2.2.1, 3.2.2.2, 3.2.2.8 | FNED7-bin-3.genome.CDS.3658 or FNED7-bin-3.genome.CDS.3194 or FNED7-bin-3.genome.CDS.3461 | -
rxn01226_c0: Guanosine ribohydrolase | H2O + Guanosine <=> D-Ribose + Guanine | cytosol_0 | 3.2.2.1, 3.2.2.8 | FNED7-bin-3.genome.CDS.3194 or FNED7-bin-3.genome.CDS.3658 or FNED7-bin-3.genome.CDS.3461 | -
rxn01548_c0: guanosine phosphate alpha D ribosyltransferase | Phosphate + Guanosine <=> Guanine + Ribose 1-phosphate | cytosol_0 | 2.4.2.1, 2.4.2.15 | FNED7-bin-3.genome.CDS.3455 | -
rxn00915_c0: GMP diphosphate 5 phospho alpha D ribosyltransferase | PRPP + Guanine => PPi + H+ + GMP | cytosol_0 | 2.4.2.22, 2.4.2.7, 2.4.2.8 | FNED7-bin-3.genome.CDS.4541 | -
rxn00920_c0: Guanosine 3',5'-cyclic phosphate 5'-nucleotidohydrolase | H2O + cGMP <=> H+ + GMP | cytosol_0 | 3.1.4.17, 3.1.4.35 | FNED7-bin-3.genome.CDS.4874 or FNED7-bin-3.genome.CDS.5165 | -
rxn00239_c0: ATP GMP phosphotransferase | ATP + H+ + GMP <=> ADP + GDP | cytosol_0 | 2.7.4.8 | ((FNED7-bin-3.genome.CDS.4659)) or ((FNED7-bin-3.genome.CDS.4659)) | -
rxn01446_c0: Deoxyguanosine:orthophosphate ribosyltransferase | Phosphate + Deoxyguanosine <=> Guanine + deoxyribose-1-phosphate | cytosol_0 | 2.4.2.1, 2.4.2.4 | FNED7-bin-3.genome.CDS.3455 | -
rxn01225_c0: Guanine aminohydrolase | H2O + H+ + Guanine => NH3 + XAN | cytosol_0 | 3.5.4.3 | FNED7-bin-3.genome.CDS.3459 | -
rxn01297_c0: hypoxanthine NAD oxidoreductase | H2O + NAD + HYXN <=> NADH + H+ + XAN | cytosol_0 | 1.17.1.4 | ((FNED7-bin-3.genome.CDS.4169)) or ((FNED7-bin-3.genome.CDS.4168)) or ((FNED7-bin-3.genome.CDS.4169)) | -
rxn01522_c0: xanthine:NAD+ oxidoreductase | H2O + NAD + XAN => NADH + H+ + Urate | cytosol_0 | 1.1.1.204, 1.17.1.4 | (FNED7-bin-3.genome.CDS.4168) and (FNED7-bin-3.genome.CDS.4169) and (FNED7-bin-3.genome.CDS.4169) | -
rxn01544_c0: XMP:pyrophosphate phosphoribosyltransferase | PRPP + XAN => PPi + H+ + XMP | cytosol_0 | 2.4.2.22, 2.4.2.8 | FNED7-bin-3.genome.CDS.4541 | -
rxn00917_c0: Xanthosine-5'-phosphate:L-glutamine amido-ligase (AMP-forming) | H2O + ATP + L-Glutamine + XMP => PPi + AMP + L-Glutamate + 3 H+ + GMP | cytosol_0 | 6.3.5.2 | FNED7-bin-3.genome.CDS.4254 | -
rxn00834_c0: IMP:NAD+ oxidoreductase | H2O + NAD + IMP <=> NADH + H+ + XMP | cytosol_0 | 1.1.1.205 | FNED7-bin-3.genome.CDS.4263 or FNED7-bin-3.genome.CDS.4985 | -
rxn01649_c0: Xanthosine:orthophosphate ribosyltransferase | Phosphate + Xanthosine <=> XAN + Ribose 1-phosphate | cytosol_0 | 2.4.2.-, 2.4.2.1 | FNED7-bin-3.genome.CDS.3455 | -
rxn01358_c0: inosine phosphate alpha D ribosyltransferase | Phosphate + Inosine <=> HYXN + Ribose 1-phosphate | cytosol_0 | 2.4.2.1, 2.4.2.15 | FNED7-bin-3.genome.CDS.3455 | -
rxn00836_c0: IMP diphosphate phospho D ribosyltransferase | PRPP + HYXN => PPi + H+ + IMP | cytosol_0 | 2.4.2.8 | FNED7-bin-3.genome.CDS.4541 | -
rxn00838_c0: IMP:L-aspartate ligase (GDP-forming) | GTP + L-Aspartate + IMP => Phosphate + GDP + 2 H+ + Adenylosuccinate | cytosol_0 | 6.3.4.4 | FNED7-bin-3.genome.CDS.2961 | -
rxn00800_c0: N6 1 2 dicarboxyethylAMP AMP lyase fumarate forming | Adenylosuccinate <=> AMP + Fumarate | cytosol_0 | 4.3.2.2 | ((FNED7-bin-3.genome.CDS.3062)) or ((FNED7-bin-3.genome.CDS.3062)) | -
rxn03136_c0: 1 5 Phosphoribosyl 5 amino 4 N succinocarboxamide imidazole AMP lyase | SAICAR <=> H+ + Fumarate + AICAR | cytosol_0 | 4.3.2.2 | ((FNED7-bin-3.genome.CDS.3062)) or ((FNED7-bin-3.genome.CDS.3062)) | -
rxn03137_c0: 10 Formyltetrahydrofolate 5 phosphoribosyl 5 amino 4 imidazolecarboxamide formyltransferase | 10-Formyltetrahydrofolate + AICAR <=> Tetrahydrofolate + FAICAR | cytosol_0 | 2.1.2.3 | (FNED7-bin-3.genome.CDS.4244) and (FNED7-bin-3.genome.CDS.4244) | -
rxn03004_c0: 10 Formyltetrahydrofolate 5 phosphoribosylglycinamide formyltransferase | 10-Formyltetrahydrofolate + GAR <=> H+ + Tetrahydrofolate + N-Formyl-GAR | cytosol_0 | 2.1.2.2 | ((FNED7-bin-3.genome.CDS.4245)) or ((FNED7-bin-3.genome.CDS.4245)) | -
rxn03084_c0: 5 Phosphoribosylformylglycinamide L glutamine amido ligase ADP forming | H2O + ATP + L-Glutamine + N-Formyl-GAR => ADP + Phosphate + L-Glutamate + H+ + 5'-Phosphoribosylformylglycinamidine | cytosol_0 | 6.3.5.3 | (FNED7-bin-3.genome.CDS.2956) and (FNED7-bin-3.genome.CDS.2953) and (FNED7-bin-3.genome.CDS.2952) | -
rxn00832_c0: IMP 1,2-hydrolase (decyclizing) | H2O + IMP <=> FAICAR | cytosol_0 | 2.1.2.3, 3.5.4.10 | (FNED7-bin-3.genome.CDS.4244) and (FNED7-bin-3.genome.CDS.4244) | -
rxn01985_c0: Deoxyinosine:orthophosphate ribosyltransferase | Phosphate + Deoxyinosine <=> HYXN + deoxyribose-1-phosphate | cytosol_0 | 2.4.2.1, 2.4.2.4 | FNED7-bin-3.genome.CDS.3455 | -
rxn01859_c0: Deoxyadenosine:orthophosphate ribosyltransferase | Phosphate + Deoxyadenosine <=> Adenine + deoxyribose-1-phosphate | cytosol_0 | 2.4.2.1 | FNED7-bin-3.genome.CDS.3455 | -
rxn01138_c0: Adenosine phosphate alpha D ribosyltransferase | Phosphate + Adenosine <=> Adenine + Ribose 1-phosphate | cytosol_0 | 2.4.2.1 | FNED7-bin-3.genome.CDS.3455 | -
rxn00790_c0: 5 phosphoribosylamine diphosphate phospho alpha D ribosyltransferase glutamate amidating | H2O + L-Glutamine + PRPP => PPi + L-Glutamate + H+ + 5-Phosphoribosylamine | cytosol_0 | 2.4.2.14 | ((FNED7-bin-3.genome.CDS.2940)) or ((FNED7-bin-3.genome.CDS.4629)) | -
rxn02895_c0: 5-Phospho-D-ribosylamine:glycine ligase (ADP-forming) | ATP + Glycine + 5-Phosphoribosylamine => ADP + Phosphate + H+ + GAR | cytosol_0 | 6.3.4.13 | FNED7-bin-3.genome.CDS.2943 | -
rxn00237_c0: ATP GDP phosphotransferase | ATP + GDP <=> ADP + GTP | cytosol_0 | 2.7.4.6 | FNED7-bin-3.genome.CDS.5109 | -
rxn01509_c0: ATP:(d)GMP phosphotransferase | ATP + H+ + dGMP <=> ADP + dGDP | cytosol_0 | 2.7.4.12, 2.7.4.8 | ((FNED7-bin-3.genome.CDS.4659)) or ((FNED7-bin-3.genome.CDS.4659)) | -
rxn01353_c0: ATP dGDP phosphotransferase | ATP + dGDP <=> ADP + dGTP | cytosol_0 | 2.7.4.6 | FNED7-bin-3.genome.CDS.5109 | -
rxn01352_c0: dGTP triphosphohydrolase | H2O + dGTP <=> Deoxyguanosine + Triphosphate | cytosol_0 | 3.1.5.1 | FNED7-bin-3.genome.CDS.4860 | -
rxn03147_c0: 1 5 Phosphoribosyl 5 amino 4 carboxyimidazole L aspartate ligase ADP forming | ATP + L-Aspartate + 5'-Phosphoribosyl-4-carboxy-5-aminoimidazole => ADP + Phosphate + H+ + SAICAR | cytosol_0 | 6.3.2.6 | ((FNED7-bin-3.genome.CDS.2944)) or ((FNED7-bin-3.genome.CDS.2939)) | -
rxn00515_c0: ATP IDP phosphotransferase | ATP + IDP <=> ADP + ITP | cytosol_0 | 2.7.4.6 | FNED7-bin-3.genome.CDS.5109 | -
rxn00775_c0: ADPribose ribophosphohydrolase | H2O + ADPribose => AMP + 2 H+ + ribose-5-phosphate | cytosol_0 | 3.6.1.-, 3.6.1.13, 3.6.1.21 | FNED7-bin-3.genome.CDS.4590 or FNED7-bin-3.genome.CDS.4007 | -
rxn05231_c0: 2 Deoxyadenosine 5 diphosphate oxidized thioredoxin 2 oxidoreductase | ADP + trdrd => H2O + dADP + trdox | cytosol_0 | 1.17.4.1 | ((FNED7-bin-3.genome.CDS.4067)) or ((FNED7-bin-3.genome.CDS.4068)) | -
rxn01127_c0: ATP dAMP phosphotransferase | ATP + H+ + dAMP <=> ADP + dADP | cytosol_0 | 2.7.4.11, 2.7.4.3 | FNED7-bin-3.genome.CDS.4293 | -
rxn00839_c0: ATP dADP phosphotransferase | ATP + dADP <=> ADP + dATP | cytosol_0 | 2.7.4.6 | FNED7-bin-3.genome.CDS.5109 | -
rxn00379_c0: ATP:sulfate adenylyltransferase | ATP + Sulfate <=> PPi + APS | cytosol_0 | 2.7.7.4 | ((FNED7-bin-3.genome.CDS.4219)) or ((FNED7-bin-3.genome.CDS.4218)) | -
rxn00361_c0: ATP:adenylylsulfate 3'-phosphotransferase | ATP + APS <=> ADP + 3-phosphoadenylylsulfate + H+ | cytosol_0 | 2.7.1.25 | FNED7-bin-3.genome.CDS.4218 | -
rxn00303_c0: ATP GTP 3 diphosphotransferase | ATP + GTP <=> AMP + 2 H+ + Guanosine 5'-triphosphate,3'-diphosphate | cytosol_0 | 2.7.6.5 | FNED7-bin-3.genome.CDS.4688 | -
rxn00065_c0: ATP diphosphate lyase cyclizing 3 5 cyclic AMP forming | ATP => PPi + H+ + cAMP | cytosol_0 | 4.6.1.1 | ((FNED7-bin-3.genome.CDS.3107)) or ((FNED7-bin-3.genome.CDS.3107)) | -
rxn00140_c0: Adenosine 3',5'-phosphate 5'-nucleotidohydrolase | H2O + cAMP <=> AMP + H+ | cytosol_0 | 3.1.4.17, 3.1.4.53 | FNED7-bin-3.genome.CDS.5165 or FNED7-bin-3.genome.CDS.4874 | -
rxn00101_c0: Urea amidohydrolase | H2O + 2 H+ + Urea => CO2 + 2 NH3 | cytosol_0 | 3.5.1.5 | FNED7-bin-3.genome.CDS.5216 or FNED7-bin-3.genome.CDS.5206 | -
rxn00134_c0: ATP:adenosine 5'-phosphotransferase | ATP + Adenosine <=> ADP + AMP + H+ | cytosol_0 | 2.7.1.20, 2.7.1.74 | FNED7-bin-3.genome.CDS.2818 | -
rxn05233_c0: 2 Deoxyguanosine 5 diphosphate oxidized thioredoxin 2 oxidoreductase | GDP + trdrd => H2O + dGDP + trdox | cytosol_0 | 1.17.4.1 | ((FNED7-bin-3.genome.CDS.4067)) or ((FNED7-bin-3.genome.CDS.4068)) | -
rxn04453_c0: 5-Hydroxyisourate amidohydrolase | H2O + 5-Hydroxyisourate => H+ + 5-Hydroxy-2-oxo-4-ureido-2,5-dihydro-1H-imidazole-5-carboxylate | cytosol_0 | 3.5.2.17 | FNED7-bin-3.genome.CDS.4664 | -
rxn04457_c0: rxn04457 | 5-Hydroxy-2-oxo-4-ureido-2,5-dihydro-1H-imidazole-5-carboxylate => CO2 + (R)-Allantoin | cytosol_0 | - | unknown gene | -
rxn01858_c0: Deoxyadenosine aminohydrolase | H2O + H+ + Deoxyadenosine => NH3 + Deoxyinosine | cytosol_0 | 3.5.4.4 | FNED7-bin-3.genome.CDS.3459 | -
rxn01137_c0: Adenosine aminohydrolase | H2O + H+ + Adenosine => NH3 + Inosine | cytosol_0 | 3.5.4.4 | FNED7-bin-3.genome.CDS.3459 | -